Path2Models BMID000000142755: Aminoacyl-tRNA biosynthesis
Organism: Mannheimia haemolytica USDA-ARS-USMARC-183
23 reactions and 25 genes.
The model assigns no subsystems; reactions are grouped by the KEGG pathway of their KEGG reaction, so a group may be only a fragment of its pathway. Arrows are two-way because the pipeline did not curate directions.

1. selenophosphate:L-seryl-tRNASec selenium transferase (MNXR55909_i), EC 2.9.1.1
   H(+) + phosphate + L-selenocysteinyl-tRNA(Sec) <-> selenophosphate + L-seryl-tRNA(Sec)  (intracellular)
   Genes: D650_20

2. L-serine:tRNASec ligase (AMP-forming) (MNXR60695_i), EC 6.1.1.11
   H(+) + ATP + L-serine + tRNA(Sec) <-> diphosphate(3-) + AMP + L-seryl-tRNA(Sec)  (intracellular)
   Genes: D650_17670

3. L-glutamate:tRNA(Glu) ligase (AMP-forming) (MNXR48752_i), EC 6.1.1.17, 6.1.1.24
   ATP + L-glutamate + tRNA(Glu) <-> diphosphate(3-) + AMP + L-glutamyl-tRNA(Glu)  (intracellular)
   Genes: D650_4950

4. L-Isoleucine:tRNA(Ile) ligase (AMP-forming) (MNXR48610_i), EC 6.1.1.5
   H(+) + diphosphate(3-) + AMP + L-isoleucyl-tRNA(Ile) <-> L-isoleucine zwitterion + ATP + tRNA(Ile)  (intracellular)
   Genes: D650_23550

5. L-Asparagine:tRNA(Asn) ligase (AMP-forming) (MNXR48605_i), EC 6.1.1.22
   H(+) + diphosphate(3-) + AMP + Asn-tRNA(Asn) <-> L-asparagine zwitterion + ATP + tRNA(Asn)  (intracellular)
   Genes: D650_15020

6. L-Histidine:tRNA(His) ligase (AMP-forming) (MNXR48609_i), EC 6.1.1.21
   H(+) + diphosphate(3-) + AMP + L-histidyl-tRNA(His) <-> L-histidine zwitterion + ATP + tRNA(His)  (intracellular)
   Genes: D650_5780

7. L-Phenylalanine:tRNA(Ala) ligase (AMP-forming) (MNXR48614_i), EC 6.1.1.20
   H(+) + diphosphate(3-) + AMP + L-phenylalanyl-tRNA(Phe) <-> ATP + tRNA(Phe) + L-phenylalanine  (intracellular)
   Genes: D650_12220 or D650_12230

8. L-Arginine:tRNA(Arg) ligase (AMP-forming) (MNXR48603_i), EC 6.1.1.19
   2 H(+) + diphosphate(3-) + AMP + Arg-tRNA(Arg) <-> ATP + L-argininium(1+) + tRNA(Arg)  (intracellular)
   Genes: D650_2800

9. L-Glutamine:tRNA(Gln) ligase (AMP-forming) (MNXR35885_i), EC 6.1.1.18
   H(+) + diphosphate(3-) + AMP + Gln-tRNA(Gln) <-> ATP + L-glutamine zwitterion + tRNA(Gln)  (intracellular)
   Genes: D650_15100

10. L-Cysteine:tRNA(Cys) ligase (AMP-forming) (MNXR55176_i), EC 6.1.1.16
   H(+) + ATP + L-cysteine zwitterion + tRNA(Cys) <-> diphosphate(3-) + AMP + L-cysteinyl-tRNA(Cys)  (intracellular)
   Genes: D650_7770

11. glycine:tRNA(Gly) ligase (AMP-forming) (MNXR48608_i), EC 6.1.1.14
   H(+) + diphosphate(3-) + AMP + glycyl-tRNA(Gly) <-> glycine + ATP + tRNA(Gly)  (intracellular)
   Genes: D650_26320 or D650_26360

12. L-Aspartate:tRNA(Asp) ligase (AMP-forming) (MNXR55086_i), EC 6.1.1.12, 6.1.1.23
   ATP + L-aspartate(1-) + tRNA(Asp) <-> diphosphate(3-) + AMP + L-aspartyl-tRNA(Asn)  (intracellular)
   Genes: D650_21740

13. L-Serine:tRNA(Ser) ligase (AMP-forming) (MNXR48615_i), EC 6.1.1.11
   H(+) + diphosphate(3-) + AMP + L-seryl-tRNA(Ser) <-> ATP + L-serine + tRNA(Ser)  (intracellular)
   Genes: D650_17670

14. L-Methionine:tRNAMet ligase (AMP-forming) (MNXR48613_i), EC 6.1.1.10
   H(+) + diphosphate(3-) + AMP + Met-tRNA(Met) <-> ATP + L-methionine zwitterion + tRNA(Met)  (intracellular)
   Genes: D650_19820

15. L-Valine:tRNAVal ligase (AMP-forming) (MNXR50045_i), EC 6.1.1.9
   H(+) + diphosphate(3-) + AMP + L-valyl-tRNA(Val) <-> L-valine zwitterion + ATP + tRNA(Val)  (intracellular)
   Genes: D650_4820

16. L-Alanine:tRNA(Ala) ligase (AMP-forming) (MNXR39686_i), EC 6.1.1.7
   H(+) + diphosphate(3-) + AMP + Ala-tRNA(Ala) <-> ATP + L-alanine zwitterion + tRNA(Ala)  (intracellular)
   Genes: D650_12530

17. L-Lysine:tRNALys ligase (AMP-forming) (MNXR55679_i), EC 6.1.1.6
   H(+) + ATP + L-lysinium(1+) + MNXM95609 <-> diphosphate(3-) + AMP + L-lysyl-tRNA(Lys)  (intracellular)
   Genes: D650_13710 or D650_1460

18. L-Leucine:tRNA(Leu) ligase (AMP-forming) (MNXR48611_i), EC 6.1.1.4
   H(+) + diphosphate(3-) + AMP + Leu-tRNA(Leu) <-> L-leucine zwitterion + ATP + tRNA(Leu)  (intracellular)
   Genes: D650_17700

19. L-Threonine:tRNA(Thr) ligase (AMP-forming) (MNXR48616_i), EC 6.1.1.3
   H(+) + diphosphate(3-) + AMP + L-threonyl-tRNA(Thr) <-> L-threonine zwitterion + ATP + tRNA(Thr)  (intracellular)
   Genes: D650_6210

20. L-Tryptophan -tRNA(Trp) ligase (AMP-forming) (MNXR48617_i), EC 6.1.1.2
   H(+) + diphosphate(3-) + AMP + L-tryptophyl-tRNA(Trp) <-> ATP + tRNA(Trp) + L-tryptophan zwitterion  (intracellular)
   Genes: D650_3020

21. L-Tyrosine:tRNA(Tyr) ligase (AMP-forming) (MNXR39679_i), EC 6.1.1.1
   H(+) + diphosphate(3-) + AMP + L-tyrosyl-tRNA(Tyr) <-> ATP + L-tyrosine zwitterion + tRNA(Tyr)  (intracellular)
   Genes: D650_23180

22. L-proline:tRNA(Pro) ligase (AMP-forming) (MNXR39691_i), EC 6.1.1.15
   H(+) + diphosphate(3-) + AMP + L-prolyl-tRNA(Pro) <-> L-proline + ATP + tRNA(Pro)  (intracellular)
   Genes: D650_850

23. 10-Formyltetrahydrofolate:L-methionyl-tRNA N-formyltransferase (MNXR55425_i), EC 2.1.2.9
   (6S)-5,6,7,8-tetrahydrofolate + N-formylmethionyl-tRNA(fMet) <-> 10-formyltetrahydrofolate(2-) + Met-tRNA(Met)  (intracellular)
   Genes: D650_1320

Genes: D650_20, D650_1320, D650_4950, D650_23550, D650_15020, D650_5780, D650_12220, D650_12230, D650_2800, D650_15100, D650_7770, D650_26320, D650_26360, D650_21740, D650_17670, D650_19820, D650_4820, D650_12530, D650_13710, D650_1460, D650_17700, D650_6210, D650_3020, D650_23180, D650_850